One subsystem of gel_base_model (margu2/iGEL604-GEM), a genome-scale metabolic model of an organism or community that the file does not name: 11 reactions and 7 genes.

1. GTP 7,8-8,9-dihydrolase (diphosphate-forming), EC 3.5.4.25
   3 H2O + GTP <-> Diphosphate + Formate + 2,5-Diamino-6-(5-phospho-D-ribosylamino)pyrimidin-4(3H)-one  (system)
   Genes: IB49_03265
   Note: Included by getKEGGModelForOrganism (using HMMs)

2. D-ribulose 5-phosphate formate-lyase (L-3,4-dihydroxybutan-2-one 4-phosphate-forming), EC 4.1.99.12
   D-Ribulose 5-phosphate <-> Formate + L-3,4-Dihydroxybutan-2-one 4-phosphate  (system)
   Genes: IB49_03265
   Note: Included by getKEGGModelForOrganism (using HMMs)

3. 5-amino-6-(D-ribitylamino)uracil butanedionetransferase, EC 2.5.1.78
   5-Amino-6-(1-D-ribitylamino)uracil + L-3,4-Dihydroxybutan-2-one 4-phosphate <-> 2 H2O + Orthophosphate + 6,7-Dimethyl-8-(D-ribityl)lumazine  (system)
   Genes: IB49_03260
   Note: Included by getKEGGModelForOrganism (using HMMs)

4. 6,7-Dimethyl-8-(1-D-ribityl)lumazine:6,7-dimethyl-8-(1-D-ribityl)lumazine 2,3-butanediyltransferase, EC 2.5.1.9
   2 6,7-Dimethyl-8-(D-ribityl)lumazine <-> Riboflavin + 5-Amino-6-(1-D-ribitylamino)uracil  (system)
   Genes: IB49_03270
   Note: Included by getKEGGModelForOrganism (using HMMs)

5. reduced-riboflavin:NAD+ oxidoreductase, EC 1.5.1.36, 1.5.1.41
   NAD+ + Reduced riboflavin <-> NADH + H+ + Riboflavin  (system)
   Genes: IB49_07205
   Note: Included by getKEGGModelForOrganism (using HMMs)

6. 5-amino-6-(5-phospho-D-ribitylamino)uracil phosphohydrolase, EC 3.1.3.104
   H2O + 5-Amino-6-(5'-phospho-D-ribitylamino)uracil <-> Orthophosphate + 5-Amino-6-(1-D-ribitylamino)uracil  (system)
   Genes: IB49_14025
   Note: Included by getKEGGModelForOrganism (using HMMs)

7. 2,5-Diamino-6-hydroxy-4-(5-phosphoribosylamino)-pyrimidine 2-aminohydrolase, EC 3.5.4.26
   H2O + 2,5-Diamino-6-(5-phospho-D-ribosylamino)pyrimidin-4(3H)-one <-> Ammonia + 5-Amino-6-(5'-phosphoribosylamino)uracil  (system)
   Genes: IB49_03275
   Note: Included by getKEGGModelForOrganism (using HMMs)

8. 5-amino-6-(5-phosphoribitylamino)uracil:NADP+ 1'-oxidoreductase, EC 1.1.1.193
   NADP+ + 5-Amino-6-(5'-phospho-D-ribitylamino)uracil <-> NADPH + H+ + 5-Amino-6-(5'-phosphoribosylamino)uracil  (system)
   Genes: IB49_03275
   Note: Included by getKEGGModelForOrganism (using HMMs)

9. FMNH2:NAD+ oxidoreductase, EC 1.5.1.36, 1.5.1.39, 1.5.1.41, 1.5.1.42
   NAD+ + Reduced FMN <-> NADH + FMN + H+  (system)
   Genes: IB49_00225 or IB49_07205
   Note: Included by getKEGGModelForOrganism (using HMMs)

10. FMNH2:NADP+ oxidoreductase, EC 1.5.1.38, 1.5.1.39, 1.5.1.-
   NADP+ + Reduced FMN <-> NADPH + FMN + H+  (system)
   Genes: IB49_00225
   Note: Included by getKEGGModelForOrganism (using HMMs)

11. FADH2:NAD+ oxidoreductase, EC 1.5.1.36, 1.5.1.37, 1.5.1.45
   NAD+ + FADH2 <-> NADH + FAD + H+  (system)
   Genes: IB49_07205
   Note: Included by getKEGGModelForOrganism (using HMMs)

Subsystem: Riboflavin metabolism